Pentose phosphate pathway in an organism or community that the file does not name
Subsystem of iCfel (maureencarey/paradigm), a genome-scale metabolic model of an organism or community that the file does not name. It holds 8 reactions.
The model file names no subsystems; reactions are grouped by the subsystem or pathway that their identifiers have in BiGG, VMH, KEGG or MetaCyc, so a group may be only a fragment of its pathway.

- Alpha-D-Ribose 5-phosphate => D-Ribulose 5-phosphate in the cytoplasm. Ribose-5-phosphate isomerase (EC 5.3.1.6), no gene assigned. MetaNetX MNXR104084.
- D-Glucose 6-phosphate + NADP+ => 6-phospho-D-glucono-1,5-lactone + H+ + NADPH in the cytoplasm. Glucose 6-phosphate dehydrogenase (EC 1.1.1.363, 1.1.1.49), no gene assigned. Rhea 15841, 15843; KEGG R00835; MetaNetX MNXR99907.
- 6-Phospho-D-gluconate + NADP+ => CO2 + NADPH + D-Ribulose 5-phosphate in the cytoplasm. Phosphogluconate dehydrogenase (EC 1.1.1.351, 1.1.1.44), no gene assigned. Rhea 10116, 10119; KEGG R01528; MetaNetX MNXR100389.
- D-Glucose 6-phosphate => Beta D glucose 6 phosphate in the cytoplasm. Glucose 6 phosphate isomerase (EC 5.1.3.15, 5.3.1.9), no gene assigned. MetaNetX MNXR99909.
- Beta D glucose 6 phosphate + NADP+ => 6-phospho-D-glucono-1,5-lactone + H+ + NADPH in the cytoplasm. Beta-D-Glucose-6-phosphate NADP+ 1-oxoreductase (EC 1.1.1.363, 1.1.1.49), no gene assigned. KEGG R02736; MetaNetX MNXR99903.
- ATP + Sedoheptulose 7-phosphate => ADP + H+ + Sedoheptulose 1,7-bisphosphate in the cytoplasm. Phosphofructokinase (s7p) (EC 2.7.1.11), no gene assigned. Rhea 31446, 31443; KEGG R01843; MetaNetX MNXR102510.
- 3 6-Phospho-D-gluconate + 3 NADP+ => 3 CO2 + 3 NADPH + 3 D-Ribulose 5-phosphate in the cytoplasm. Phosphogluconate Dehydrogenase, no gene assigned.
- Alpha-D-glucose 6 phosphate + NADP+ => 6-phospho-D-glucono-1,5-lactone + H+ + NADPH in the cytoplasm. Glucose-6-phosphate-1-dehydrogenase (g6p-A) (EC 1.1.1.49), no gene assigned. MetaNetX MNXR99901.